Path2Models BMID000000141895: Phenylalanine metabolism
Organism: Acinetobacter baumannii (strain 1656-2)
22 reactions and 26 genes.
The model assigns no subsystems; reactions are grouped by the KEGG pathway of their KEGG reaction, so a group may be only a fragment of its pathway. Arrows are two-way because the pipeline did not curate directions.

reaction | equation | compartment | EC | gene rule | PMID
L-Phenylalanine:2-oxoglutarate aminotransferase | 2-oxoglutarate + L-phenylalanine <-> keto-phenylpyruvate + L-glutamate | intracellular | 2.6.1.1, 2.6.1.24, 2.6.1.42, 2.6.1.5, 2.6.1.57, 2.6.1.58, 2.6.1.60, 2.6.1.7, 2.6.1.9 | ABK1_0109 or ABK1_0670 or ABK1_2840 | -
Phenylpyruvate:oxygen oxidoreductase (hydroxylating,decarboxylating) | CO(2) + (2-hydroxyphenyl)acetate <-> keto-phenylpyruvate + dioxygen | intracellular | 1.13.11.27 | ABK1_3667 | -
Phenethylamine:oxygen oxidoreductase (deaminating) | H2O + dioxygen + phenylethylamine <-> NH4(+) + hydrogen peroxide + phenylacetaldehyde | intracellular | 1.4.3.21, 1.4.3.22, 1.4.3.4, 1.4.3.6 | ABK1_2433 | -
D-phenylalanine:acceptor oxidoreductase (deaminating) | H2O + D-phenylalanine zwitterion + an oxidized electron acceptor <-> NH4(+) + keto-phenylpyruvate + AH2 | intracellular | 1.4.99.1 | ABK1_0129 or ABK1_2573 | -
2-phenylacetamide amidohydrolase | H(+) + H2O + 2-phenylacetamide <-> H(+) + NH4(+) + phenylacetate | intracellular | 3.5.1.4 | ABK1_2444 | -
L-phenylalanine:NAD+ oxidoreductase (deaminating) | H2O + NAD(+) + L-phenylalanine <-> H(+) + NADH(2-) + NH4(+) + keto-phenylpyruvate | intracellular | 1.4.1.20, 1.4.1.9 | ABK1_0109 or ABK1_0670 or ABK1_2840 | -
Phenylacetaldehyde:NAD+ oxidoreductase | H2O + phenylacetaldehyde + NAD(+) <-> 2 H(+) + NADH(2-) + phenylacetate | intracellular | 1.2.1.39, 1.2.1.5 | ABK1_2431 | -
trans-cinnamate,NADH:oxygen oxidoreductase (2,3-hydroxylating) | H(+) + NADH(2-) + dioxygen + (2E)-3-phenylprop-2-enoate <-> (2E)-3-(cis-5,6-dihydroxycyclohexa-1,3-dien-1-yl)prop-2-enoate + NAD(+) | intracellular | 1.14.12.19 | ABK1_0936 | -
3-phenylpropanoate,NADH:oxygen oxidoreductase (2,3-hydroxylating) | H(+) + NADH(2-) + 3-phenylpropionate + dioxygen <-> 3-(cis-5,6-dihydroxycyclohexa-1,3-dienyl)propanoate + NAD(+) | intracellular | 1.14.12.19 | ABK1_0936 | -
(S)-3-hydroxyacyl-CoA:NAD+ oxidoreductase | H(+) + NADH(2-) + 3-oxoadipyl-CoA(5-) <-> 3-hydroxyadipyl-CoA + NAD(+) | intracellular | 1.1.1.157, 1.1.1.35 | ABK1_1791 or ABK1_1840 or ABK1_0349 or ABK1_3154 | -
(3S)-3-hydroxyacyl-CoA hydro-lyase | H2O + 2,3-didehydroadipoyl-CoA <-> 3-hydroxyadipyl-CoA | intracellular | 4.2.1.17 | ABK1_0139 or ABK1_1789 or ABK1_0349 or ABK1_3154 | -
Phenylacetate:CoA ligase | diphosphate(3-) + AMP + phenylacetyl-CoA(4-) <-> CoA + ATP + phenylacetate | intracellular | 6.2.1.-, 6.2.1.30 | ABK1_1793 | -
Aldehyde:NADP+ oxidoreductase | H2O + phenylacetaldehyde + NADP(+) <-> H(+) + H(+) + phenylacetate + NADPH | intracellular | 1.2.1.39, 1.2.1.5 | ABK1_2431 | -
L-Phenylalanine:oxygen oxidoreductase (deaminating) | H2O + dioxygen + L-phenylalanine <-> NH4(+) + keto-phenylpyruvate + hydrogen peroxide | intracellular | 1.4.3.2 | ABK1_0109 or ABK1_0670 or ABK1_2840 | -
L-phenylalanine:pyruvate aminotransferase | pyruvate + L-phenylalanine <-> keto-phenylpyruvate + L-alanine zwitterion | intracellular | 2.6.1.58 | ABK1_0109 or ABK1_0670 or ABK1_2840 | -
L-Phenylalanine:oxygen 2-oxidoreductase (decarboxylating) | dioxygen + L-phenylalanine <-> CO(2) + 2-phenylacetamide | intracellular | 1.11.1.21, 1.11.1.7 | ABK1_0449 | -
phenylacetyl-CoA:oxygen oxidoreductase (1,2-epoxidizing) | H2O + 2-(1,2-epoxy-1,2-dihydrophenyl)acetyl-CoA + NADP(+) <-> H(+) + dioxygen + phenylacetyl-CoA(4-) + NADPH | intracellular | 1.14.13.149 | ABK1_1784 or ABK1_1785 or ABK1_1786 or ABK1_1787 or ABK1_1788 | -
N-Benzoylglycine amidohydrolase | benzoate + glycine <-> N-benzoylglycine + H2O | intracellular | 3.5.1.32 | ABK1_0709 | -
2-(1,2-epoxy-1,2-dihydrophenyl)acetyl-CoA isomerase | oxepin-CoA <-> 2-(1,2-epoxy-1,2-dihydrophenyl)acetyl-CoA | intracellular | 5.3.3.18 | ABK1_1790 | -
2-oxepin-2(3H)-ylideneacetyl-CoA hydrolyase | H2O + oxepin-CoA <-> 3-oxo-5,6-dehydrosuberyl-CoA semialdehyde | intracellular | 3.7.1.16 | ABK1_1783 | -
3-oxo-5,6-dehydrosuberyl-CoA semialdehyde:NADP+ oxidoreductase | H2O + 3-oxo-5,6-dehydrosuberyl-CoA semialdehyde + NADP(+) <-> 2 H(+) + 3-oxo-5,6-dehydrosuberyl-CoA + NADPH | intracellular | 1.17.1.7 | ABK1_1783 | -
R09839 | CoA + 3-oxo-5,6-dehydrosuberyl-CoA <-> acetyl-CoA(4-) + 2,3-didehydroadipoyl-CoA | intracellular | - | ABK1_1790 | -

Genes: ABK1_1793, ABK1_2433, ABK1_3667, ABK1_0109, ABK1_0670, ABK1_2840, ABK1_0129, ABK1_2573, ABK1_2431, ABK1_2444, ABK1_0936, ABK1_0709, ABK1_0449, ABK1_1784, ABK1_1785, ABK1_1786, ABK1_1787, ABK1_1788, ABK1_1790, ABK1_1783, ABK1_0139, ABK1_1789, ABK1_0349, ABK1_3154, ABK1_1791, ABK1_1840